Fatty acid metabolism - Thermosediminibacter oceani
KEGG pathway toc01212
Organism: Thermosediminibacter oceani (Prokaryotes > Bacteria > Clostridia > Thermosediminibacter)
Derived from the reference map by orthology, which does not show that the pathway is active here.
Class: Pathway map

[Fatty acid biosynthesis, elongation (module M00083, complete in this genome)]
1. Acetyl-[acyl-carrier protein] + Malonyl-[acyl-carrier protein] => Acetoacetyl-[acp]. Acetyl-[acyl-carrier protein] + Malonyl-[acyl-carrier protein] <=> Acetoacetyl-[acp] + CO2 + Acyl-carrier protein (R04355, EC 2.3.1.179). Catalysed by 3-oxoacyl-[acyl-carrier-protein] synthase II: Toce_1059.
2. Acetoacetyl-[acp] => (3R)-3-Hydroxybutanoyl-[acyl-carrier protein]. (3R)-3-Hydroxybutanoyl-[acyl-carrier protein] + NADP+ <=> Acetoacetyl-[acp] + NADPH + H+ (R04533, EC 1.1.1.100). Catalysed by 3-oxoacyl-[acyl-carrier protein] reductase: Toce_1057.
3. (3R)-3-Hydroxybutanoyl-[acyl-carrier protein] => But-2-enoyl-[acyl-carrier protein]. (3R)-3-Hydroxybutanoyl-[acyl-carrier protein] <=> But-2-enoyl-[acyl-carrier protein] + H2O (R04428, EC 4.2.1.59). Catalysed by 3-hydroxyacyl-[acyl-carrier-protein] dehydratase: Toce_2008.
4. But-2-enoyl-[acyl-carrier protein] => Butyryl-[acp]. Butyryl-[acp] + NAD+ <=> But-2-enoyl-[acyl-carrier protein] + NADH + H+ (R04429, EC 1.3.1.9). Catalysed by enoyl-[acyl-carrier protein] reductase II: Toce_1055.
5. Butyryl-[acp] + Malonyl-[acyl-carrier protein] => 3-Oxohexanoyl-[acp]. Butyryl-[acp] + Malonyl-[acyl-carrier protein] <=> 3-Oxohexanoyl-[acp] + CO2 + Acyl-carrier protein (R04952, EC 2.3.1.179). Catalysed by 3-oxoacyl-[acyl-carrier-protein] synthase II: Toce_1059.
6. 3-Oxohexanoyl-[acp] => (3R)-3-Hydroxyhexanoyl-[acyl-carrier protein]. (3R)-3-Hydroxyhexanoyl-[acyl-carrier protein] + NADP+ <=> 3-Oxohexanoyl-[acp] + NADPH + H+ (R04953, EC 1.1.1.100). Catalysed by 3-oxoacyl-[acyl-carrier protein] reductase: Toce_1057.
7. (3R)-3-Hydroxyhexanoyl-[acyl-carrier protein] => trans-Hex-2-enoyl-[acp]. (3R)-3-Hydroxyhexanoyl-[acyl-carrier protein] <=> trans-Hex-2-enoyl-[acp] + H2O (R04954, EC 4.2.1.59). Catalysed by 3-hydroxyacyl-[acyl-carrier-protein] dehydratase: Toce_2008.
8. trans-Hex-2-enoyl-[acp] => Hexanoyl-[acp]. Hexanoyl-[acp] + NAD+ <=> trans-Hex-2-enoyl-[acp] + NADH + H+ (R04955, EC 1.3.1.9). Catalysed by enoyl-[acyl-carrier protein] reductase II: Toce_1055.
9. Hexanoyl-[acp] + Malonyl-[acyl-carrier protein] => 3-Oxooctanoyl-[acp]. Hexanoyl-[acp] + Malonyl-[acyl-carrier protein] <=> 3-Oxooctanoyl-[acp] + CO2 + Acyl-carrier protein (R04957, EC 2.3.1.179). Catalysed by 3-oxoacyl-[acyl-carrier-protein] synthase II: Toce_1059.
10. 3-Oxooctanoyl-[acp] => (3R)-3-Hydroxyoctanoyl-[acyl-carrier protein]. (3R)-3-Hydroxyoctanoyl-[acyl-carrier protein] + NADP+ <=> 3-Oxooctanoyl-[acp] + NADPH + H+ (R04536, EC 1.1.1.100). Catalysed by 3-oxoacyl-[acyl-carrier protein] reductase: Toce_1057.
11. (3R)-3-Hydroxyoctanoyl-[acyl-carrier protein] => trans-Oct-2-enoyl-[acp]. (3R)-3-Hydroxyoctanoyl-[acyl-carrier protein] <=> trans-Oct-2-enoyl-[acp] + H2O (R04537, EC 4.2.1.59). Catalysed by 3-hydroxyacyl-[acyl-carrier-protein] dehydratase: Toce_2008.
12. trans-Oct-2-enoyl-[acp] => Octanoyl-[acp]. Octanoyl-[acp] + NAD+ <=> trans-Oct-2-enoyl-[acp] + NADH + H+ (R04958, EC 1.3.1.9). Catalysed by enoyl-[acyl-carrier protein] reductase II: Toce_1055.
13. Octanoyl-[acp] + Malonyl-[acyl-carrier protein] => 3-Oxodecanoyl-[acp]. Octanoyl-[acp] + Malonyl-[acyl-carrier protein] <=> 3-Oxodecanoyl-[acp] + CO2 + Acyl-carrier protein (R04960, EC 2.3.1.179). Catalysed by 3-oxoacyl-[acyl-carrier-protein] synthase II: Toce_1059.
14. 3-Oxodecanoyl-[acp] => (3R)-3-Hydroxydecanoyl-[acyl-carrier protein]. (3R)-3-Hydroxydecanoyl-[acyl-carrier protein] + NADP+ <=> 3-Oxodecanoyl-[acp] + NADPH (R04534, EC 1.1.1.100). Catalysed by 3-oxoacyl-[acyl-carrier protein] reductase: Toce_1057.
15. (3R)-3-Hydroxydecanoyl-[acyl-carrier protein] => trans-Dec-2-enoyl-[acp]. (3R)-3-Hydroxydecanoyl-[acyl-carrier protein] <=> trans-Dec-2-enoyl-[acp] + H2O (R04535, EC 4.2.1.59). Catalysed by 3-hydroxyacyl-[acyl-carrier-protein] dehydratase: Toce_2008.
16. trans-Dec-2-enoyl-[acp] => Decanoyl-[acp]. Decanoyl-[acp] + NAD+ <=> trans-Dec-2-enoyl-[acp] + NADH + H+ (R04961, EC 1.3.1.9). Catalysed by enoyl-[acyl-carrier protein] reductase II: Toce_1055.
17. Decanoyl-[acp] + Malonyl-[acyl-carrier protein] => 3-Oxododecanoyl-[acp]. Decanoyl-[acp] + Malonyl-[acyl-carrier protein] <=> 3-Oxododecanoyl-[acp] + CO2 + Acyl-carrier protein (R04963, EC 2.3.1.179). Catalysed by 3-oxoacyl-[acyl-carrier-protein] synthase II: Toce_1059.
18. 3-Oxododecanoyl-[acp] => (3R)-3-Hydroxydodecanoyl-[acyl-carrier protein]. (3R)-3-Hydroxydodecanoyl-[acyl-carrier protein] + NADP+ <=> 3-Oxododecanoyl-[acp] + NADPH + H+ (R04964, EC 1.1.1.100). Catalysed by 3-oxoacyl-[acyl-carrier protein] reductase: Toce_1057.
19. (3R)-3-Hydroxydodecanoyl-[acyl-carrier protein] => trans-Dodec-2-enoyl-[acp]. (3R)-3-Hydroxydodecanoyl-[acyl-carrier protein] <=> trans-Dodec-2-enoyl-[acp] + H2O (R04965, EC 4.2.1.59). Catalysed by 3-hydroxyacyl-[acyl-carrier-protein] dehydratase: Toce_2008.
20. trans-Dodec-2-enoyl-[acp] => Dodecanoyl-[acyl-carrier protein]. Dodecanoyl-[acyl-carrier protein] + NAD+ <=> trans-Dodec-2-enoyl-[acp] + NADH + H+ (R04724, EC 1.3.1.9). Catalysed by enoyl-[acyl-carrier protein] reductase II: Toce_1055.
21. Dodecanoyl-[acyl-carrier protein] + Malonyl-[acyl-carrier protein] => 3-Oxotetradecanoyl-[acp]. Dodecanoyl-[acyl-carrier protein] + Malonyl-[acyl-carrier protein] <=> 3-Oxotetradecanoyl-[acp] + CO2 + Acyl-carrier protein (R04726, EC 2.3.1.179). Catalysed by 3-oxoacyl-[acyl-carrier-protein] synthase II: Toce_1059.
22. 3-Oxotetradecanoyl-[acp] => (3R)-3-Hydroxytetradecanoyl-[acyl-carrier protein]. (3R)-3-Hydroxytetradecanoyl-[acyl-carrier protein] + NADP+ <=> 3-Oxotetradecanoyl-[acp] + NADPH + H+ (R04566, EC 1.1.1.100). Catalysed by 3-oxoacyl-[acyl-carrier protein] reductase: Toce_1057.
23. (3R)-3-Hydroxytetradecanoyl-[acyl-carrier protein] => trans-Tetradec-2-enoyl-[acp]. (3R)-3-Hydroxytetradecanoyl-[acyl-carrier protein] <=> trans-Tetradec-2-enoyl-[acp] + H2O (R04568, EC 4.2.1.59). Catalysed by 3-hydroxyacyl-[acyl-carrier-protein] dehydratase: Toce_2008.
24. trans-Tetradec-2-enoyl-[acp] => Tetradecanoyl-[acp]. Tetradecanoyl-[acp] + NAD+ <=> trans-Tetradec-2-enoyl-[acp] + NADH + H+ (R04966, EC 1.3.1.9). Catalysed by enoyl-[acyl-carrier protein] reductase II: Toce_1055.
25. Tetradecanoyl-[acp] + Malonyl-[acyl-carrier protein] => 3-Oxohexadecanoyl-[acp]. Tetradecanoyl-[acp] + Malonyl-[acyl-carrier protein] <=> 3-Oxohexadecanoyl-[acp] + CO2 + Acyl-carrier protein (R04968, EC 2.3.1.179). Catalysed by 3-oxoacyl-[acyl-carrier-protein] synthase II: Toce_1059.
26. 3-Oxohexadecanoyl-[acp] => (3R)-3-Hydroxypalmitoyl-[acyl-carrier protein]. (3R)-3-Hydroxypalmitoyl-[acyl-carrier protein] + NADP+ <=> 3-Oxohexadecanoyl-[acp] + NADPH + H+ (R04543, EC 1.1.1.100). Catalysed by 3-oxoacyl-[acyl-carrier protein] reductase: Toce_1057.
27. (3R)-3-Hydroxypalmitoyl-[acyl-carrier protein] => trans-Hexadec-2-enoyl-[acp]. (3R)-3-Hydroxypalmitoyl-[acyl-carrier protein] <=> trans-Hexadec-2-enoyl-[acp] + H2O (R04544, EC 4.2.1.59). Catalysed by 3-hydroxyacyl-[acyl-carrier-protein] dehydratase: Toce_2008.
28. trans-Hexadec-2-enoyl-[acp] => Hexadecanoyl-[acp]. Hexadecanoyl-[acp] + NAD+ <=> trans-Hexadec-2-enoyl-[acp] + NADH + H+ (R04969, EC 1.3.1.9). Catalysed by enoyl-[acyl-carrier protein] reductase II: Toce_1055.

[Fatty acid biosynthesis, initiation (module M00082, partly present)]
1. Acetyl-CoA => Malonyl-CoA. Reaction R00742. No gene is listed for this step.
2. Malonyl-CoA => Malonyl-[acyl-carrier protein]. Malonyl-CoA + Acyl-carrier protein <=> CoA + Malonyl-[acyl-carrier protein] (R01626, EC 2.3.1.39). Catalysed by [acyl-carrier-protein] S-malonyltransferase: Toce_1056.
3. From the substrate of step 1: Acetyl-CoA => Acetyl-[acyl-carrier protein]. Reaction R01624. No gene is listed for this step.
4. Acetyl-[acyl-carrier protein] + Malonyl-[acyl-carrier protein] => Acetoacetyl-[acp]. Reaction R04355 (Toce_1059), as in step 1 of module M00083.
* Alternative to steps 3-4: Acetyl-CoA + Malonyl-[acyl-carrier protein] => Acetoacetyl-[acp]. Acetyl-CoA + Malonyl-[acyl-carrier protein] <=> Acetoacetyl-[acp] + CoA + CO2 (R10707, EC 2.3.1.180). Catalysed by 3-oxoacyl-[acyl-carrier-protein] synthase III: Toce_1053.

[Further reactions]
* Hexadecanoyl-[acp] => 3-Oxostearoyl-[acp]. Hexadecanoyl-[acp] + Malonyl-[acyl-carrier protein] <=> 3-Oxostearoyl-[acp] + Acyl-carrier protein + CO2 (R07762, EC 2.3.1.179). Catalysed by 3-oxoacyl-[acyl-carrier-protein] synthase II: Toce_1059.
* 3-Oxostearoyl-[acp] => (3R)-3-Hydroxyoctadecanoyl-[acyl-carrier protein]. 3-Oxostearoyl-[acp] + NADPH + H+ <=> (3R)-3-Hydroxyoctadecanoyl-[acyl-carrier protein] + NADP+ (R07763, EC 1.1.1.100). Catalysed by 3-oxoacyl-[acyl-carrier protein] reductase: Toce_1057.
* (3R)-3-Hydroxyoctadecanoyl-[acyl-carrier protein] => (2E)-Octadecenoyl-[acp]. (3R)-3-Hydroxyoctadecanoyl-[acyl-carrier protein] <=> (2E)-Octadecenoyl-[acp] + H2O (R07764, EC 2.3.1.-, 4.2.1.-). Catalysed by 3-hydroxyacyl-[acyl-carrier-protein] dehydratase: Toce_2008.
* (2E)-Octadecenoyl-[acp] => Octadecanoyl-[acyl-carrier protein]. (2E)-Octadecenoyl-[acp] + NADH + H+ <=> Octadecanoyl-[acyl-carrier protein] + NAD+ (R07765, EC 1.3.1.9). Catalysed by enoyl-[acyl-carrier protein] reductase II: Toce_1055.

[Modules complete in this genome]
* Fatty acid biosynthesis, elongation (M00083)
